iYL1228 strain model KP9721: genome-scale metabolic model of Klebsiella pneumoniae strain KP9721
A strain model derived from iYL1228 by gene presence; gene names are those of the reference strain.

The model has 2175 reactions, 1658 metabolites and 1119 genes. Metabolites by compartment: cytosol 971, periplasm 398, extracellular space 289.

Subsystems (reactions, genes):
- Extracellular exchange: 289, 0
- Transport, Outer Membrane Porin: 240, 6
- Glycerophospholipid Metabolism: 218, 21
- Tranpsort, Inner Membrane: 146, 121
- Cofactor and Prosthetic Group Biosynthesis: 144, 130
- Alternate Carbon Metabolism: 130, 118
- Cell Envelope Biosynthesis: 125, 41
- Nucleotide Salvage Pathway: 117, 55
- Transport, Inner Membrane: 89, 93
- Inorganic Ion Transport and Metabolism: 53, 49
- Lipopolysaccharide Biosynthesis / Recycling: 42, 29
- Membrane Lipid Metabolism: 41, 16
- Oxidative Phosphorylation: 35, 60
- Arginine and Proline Metabolism: 34, 38
- Murein Recycling: 30, 26
- Purine and Pyrimidine Biosynthesis: 23, 21
- Glycolysis/Gluconeogenesis: 22, 32
- Tyrosine, Tryptophan, and Phenylalanine Metabolism: 21, 23
- Methionine Metabolism: 21, 19
- Unassigned: 20, 27
- Exchange: 19, 5
- Transport: 19, 3
- tRNA charging: 19, 20
- Transport, Outer Membrane: 18, 14
- Valine, Leucine, and Isoleucine Metabolism: 18, 20
- Threonine and Lysine Metabolism: 17, 20
- Fatty Acid  Biosynthesis: 15, 3
- Histidine Metabolism: 14, 13
- Vitamin B12 Metabolism: 13, 12
- Glycine and Serine Metabolism: 13, 12
- Citric Acid Cycle: 12, 20
- Cysteine Metabolism: 12, 22
- Tyrosine metabolism: 10, 11
- Pentose Phosphate Pathway: 10, 12
- Murein Biosynthesis: 10, 9
- Pyruvate Metabolism: 9, 17
- Benzoate degradation: 8, 13
- Alanine and Aspartate Metabolism: 8, 10
- Anaplerotic Reactions: 8, 9
- Inositol Metabolism: 6, 6
- Nitrogen Metabolism: 6, 4
- Pentose and Glucuronate Interconversions: 6, 6
- Purine Metabolism: 6, 9
- Folate Metabolism: 6, 8
- Methylglyoxal Metabolism: 5, 8
- Lysine Metabolism: 5, 5
- Starch and Sucrose Metabolism: 5, 9
- Glutamate Metabolism: 5, 7
- Butanoate Metabolism: 4, 2
- Glycine, Serine and threonine metabolism: 3, 1
- Biomass and maintenance functions: 3, 1
- Glycerolipid Metabolism: 2, 7
- Tranport: 2, 1
- Phenylalanine Metabolism: 2, 8
- Glyoxylate Metabolism: 2, 1
- Glycerolipid metabolism: 2, 1
- Intracellular source/sink: 2, 0
- Amino acid, ala: 1, 0
- Alanine Aspartate Metabolism: 1, 1
- Tranport, Inner Membrane: 1, 1
- Transport, Extracellular: 1, 1
- Glutamate metabolism: 1, 2
- Purine Metabolism, Transport: 1, 1
- Riboflavin Metabolism: 1, 1
- Nucleotide Metabolism: 1, 0
- Thiamine Metabolism: 1, 1
- Tryptophan metabolism: 1, 1
- Urea Cycle: 1, 3

Biomass reaction Biomass: 0.007 ADP-L-glycero-D-manno-heptose [cytosol] + 0.621 L-Alanine [cytosol] + 0.306 L-Arginine [cytosol] + 0.204 L-Asparagine [cytosol] + 0.31 L-Aspartate [cytosol] + 71.785 ATP C10H12N5O13P3 [cytosol] + 0.0013 Cardiolipin (tetrahexadecanoyl, n-C16:0) [periplasm] + 0.0004 Cardiolipin (tetrahexadec-9-enoyl, n-C16:1) [periplasm] + 0.0002 Cardiolipin (tetraoctadec-11-enoyl, n-C18:1) [periplasm] + 0.117 CTP C9H12N3O14P3 [cytosol] + 0.078 L-Cysteine [cytosol] + 0.017 DATP C10H12N5O12P3 [cytosol] + 0.022 DCTP C9H12N3O13P3 [cytosol] + 0.022 DGTP C10H12N5O13P3 [cytosol] + 0.142 DTDP-L-rhamnose [cytosol] + 0.017 DTTP C10H13N2O14P3 [cytosol] + 0.011 D-Glucosamine 6-phosphate [cytosol] + 0.251 L-Glutamine [cytosol] + 0.304 L-Glutamate [cytosol] + 0.539 Glycine [cytosol] + 0.124 GTP C10H12N5O14P3 [cytosol] + 66.5191 H2O [cytosol] + 0.089 L-Histidine [cytosol] + 0.199 L-Isoleucine [cytosol] + 0.005 3-Deoxy-D-manno-2-octulosonate [cytosol] + 0.383 L-Leucine [cytosol] + 0.0204 2,3,2'3'-Tetrakis(beta-hydroxymyristoyl)-D-glucosaminyl-1,6-beta-D-glucosamine 1,4'-bisphosphate [cytosol] + 0.239 L-Lysine [cytosol] + 0.053 D-Mannose 1-phosphate [cytosol] + 0.095 L-Methionine [cytosol] + 0.011 Two disacharide linked murein units, pentapeptide crosslinked tetrapeptide (A2pm->D-ala) (middle of chain) [periplasm] + 0.01148 Phosphatidylethanolamine (dihexadecanoyl, n-C16:0) [cytosol] + 0.02952 Phosphatidylethanolamine (dihexadecanoyl, n-C16:0) [periplasm] + 0.00364 Phosphatidylethanolamine (dihexadec-9enoyl, n-C16:1) [cytosol] + 0.00936 Phosphatidylethanolamine (dihexadec-9enoyl, n-C16:1) [periplasm] + 0.00224 Phosphatidylethanolamine (dioctadec-11-enoyl, n-C18:1) [cytosol] + 0.00576 Phosphatidylethanolamine (dioctadec-11-enoyl, n-C18:1) [periplasm] + 0.001185 Phosphatidylglycerol (dihexadecanoyl, n-C16:0) [cytosol] + 0.001015 Phosphatidylglycerol (dihexadecanoyl, n-C16:0) [periplasm] + 0.000377 Phosphatidylglycerol (dihexadec-9-enoyl, n-C16:1) [cytosol] + 0.000323 Phosphatidylglycerol (dihexadec-9-enoyl, n-C16:1) [periplasm] + 0.000215 Phosphatidylglycerol (dioctadec-11-enoyl, n-C18:1) [cytosol] + 0.000185 Phosphatidylglycerol (dioctadec-11-enoyl, n-C18:1) [periplasm] + 0.211 L-Phenylalanine [cytosol] + 0.191 L-Proline [cytosol] + 0.444 L-Serine [cytosol] + 0.265 L-Threonine [cytosol] + 0.066 L-Tryptophan [cytosol] + 0.0408 Tetradecanoate (n-C14:0) [cytosol] + 0.066 L-Tyrosine [cytosol] + 0.003 UDPglucose [cytosol] + 0.076 UDPgalactose [cytosol] + 0.001 UDPgalacturonate [cytosol] + 0.107 UTP C9H11N2O15P3 [cytosol] + 0.319 L-Valine [cytosol] => 71.7 ADP C10H12N5O10P2 [cytosol] + 71.7 H+ [cytosol] + 71.7 Phosphate [cytosol] + 0.51169 Diphosphate [cytosol]